Cardiolipin Biosynthesis CL(i-12:0/16:0/19:0/22:0) (SMP0686055)

Organism: Rattus norvegicus
Category: Metabolite Pathway / Metabolic
Propagated by homology from SMP0235209

Summary
Cardiolipin (CL) is an important component of the inner mitochondrial membrane where it constitutes about 20% of the total lipid composition. It is essential for the optimal function of numerous enzymes that are involved in mitochondrial energy metabolism (Wikipedia). Cardiolipin biosynthesis occurs mainly in the mitochondria, but there also exists an alternative synthesis route for CDP-diacylglycerol that takes place in the endoplasmic reticulum. This second route may supplement this pathway. All membrane-localized enzymes are coloured dark green in the image. First, dihydroxyacetone phosphate (or glycerone phosphate) from glycolysis is used by the cytosolic enzyme glycerol-3-phosphate dehydrogenase [NAD(+)] to synthesize sn-glycerol 3-phosphate. Second, the mitochondrial outer membrane enzyme glycerol-3-phosphate acyltransferase esterifies an acyl-group to the sn-1 position of sn-glycerol 3-phosphate to form 1-acyl-sn-glycerol 3-phosphate (lysophosphatidic acid or LPA). Third, the enzyme 1-acyl-sn-glycerol-3-phosphate acyltransferase converts LPA into phosphatidic acid (PA or 1,2-diacyl-sn-glycerol 3-phosphate) by esterifying an acyl-group to the sn-2 position of the glycerol backbone. PA is then transferred to the inner mitochondrial membrane to continue cardiolipin synthesis. Fourth, magnesium-dependent phosphatidate cytidylyltransferase catalyzes the conversion of PA into CDP-diacylglycerol. Fifth, CDP-diacylglycerol--glycerol-3-phosphate 3-phosphatidyltransferase synthesizes phosphatidylglycerophosphate (PGP). Sixth, phosphatidylglycerophosphatase and protein-tyrosine phosphatase dephosphorylates PGP to form phosphatidylglycerol (PG). Last, cardiolipin synthase catalyzes the synthesis of cardiolipin by transferring a phosphatidyl group from a second CDP-diacylglycerol to PG. It requires a divalent metal cation cofactor.

References
PMID 15057822, PMID 22673903, PMID 15489334, PMID 15632090